De Novo Triacylglycerol Biosynthesis TG(22:0/22:6(4Z,7Z,10Z,13Z,16Z,19Z)/20:3(5Z,8Z,11Z)) (PW155256)

Organism: Bos taurus
Category: Metabolic
Propagated by homology from PW020932

Summary
A triglyceride (TG, triacylglycerol, TAG, or triacylglyceride) is an ester derived from glycerol and three fatty acids. Triglycerides are the main constituents of body fat in humans and other animals, as well as vegetable fat. They are also present in the blood to enable the bidirectional transference of adipose fat and blood glucose from the liver, and are a major component of human skin oils. (Wikipedia) De novo biosynthesis of triglycerides is also known as the phosphatidic acid pathway, and it is mainly associated with the liver and adipose tissue. All membrane-localized enzymes are coloured dark green in the image. First, dihydroxyacetone phosphate (or glycerone phosphate) from glycolysis is used by the cytosolic enzyme glycerol-3-phosphate dehydrogenase [NAD(+)] to synthesize sn-glycerol 3-phosphate. Second, the mitochondrial outer membrane enzyme glycerol-3-phosphate acyltransferase esterifies an acyl-group to the sn-1 position of sn-glycerol 3-phosphate to form 1-acyl-sn-glycerol 3-phosphate (lysophosphatidic acid or LPA). The next three steps are localized to the endoplasmic reticulum membrane. The enzyme 1-acyl-sn-glycerol-3-phosphate acyltransferase converts LPA into phosphatidic acid (1,2-diacyl-sn-glycerol 3-phosphate) by esterifying an acyl-group to the sn-2 position of the glycerol backbone. Next, magnesium-dependent phosphatidate phosphatase catalyzes the conversion of phosphatidic acid into diacylglycerol. Last, the enzyme diacylglycerol O-acyltransferase synthesizes triacylglycerol from diacylglycerol and a fatty acyl-CoA.

Reactions among these elements
1. Dihydroxyacetone phosphate + NADH => Glycerol 3-phosphate + NAD; catalyst: Glycerol-3-phosphate dehydrogenase [NAD(+)], cytoplasmic (GPD1)
2. Docosanoyl-CoA + Glycerol 3-phosphate => Coenzyme A + LysoPA(22:0/0:0); catalyst: Glycerol-3-phosphate acyltransferase (GNPAT)
3. LysoPA(22:0/0:0) + Docosahexaenoyl-CoA => Coenzyme A + PA(22:0/22:6(4Z,7Z,10Z,13Z,16Z,19Z)); catalyst: 1-Acyl-sn-glycerol-3-phosphate acyltransferase (AGPAT1)
4. PA(22:0/22:6(4Z,7Z,10Z,13Z,16Z,19Z)) + Water => DG(22:0/22:6(4Z,7Z,10Z,13Z,16Z,19Z)/0:0) + Phosphate; catalyst: Phosphatidate phosphatase
5. DG(22:0/22:6(4Z,7Z,10Z,13Z,16Z,19Z)/0:0) + Meadoyl-CoA => TG(22:0/22:6(4Z,7Z,10Z,13Z,16Z,19Z)/20:3(5Z,8Z,11Z)) + Coenzyme A; catalyst: Diacylglycerol O-acyltransferase

Proteins
Glycerol-3-phosphate dehydrogenase [NAD(+)], cytoplasmic (GPD1, Q5EA88); Glycerol-3-phosphate dehydrogenase [NAD(+)], cytoplasmic (GPD1, Q2HJE6); Glycerol-3-phosphate acyltransferase; 1-acyl-sn-glycerol-3-phosphate acyltransferase

Genes in the diagram
GPAM, AGPAT1, LPIN1, DGAT1

Metabolites
Coenzyme A; DG(22:0/22:6(4Z,7Z,10Z,13Z,16Z,19Z)/0:0); Dihydroxyacetone phosphate; Docosahexaenoyl-CoA; Docosanoyl-CoA; Glycerol 3-phosphate; Hydrogen Ion; LysoPA(22:0/0:0); Meadoyl-CoA; NAD; NADH; PA(22:0/22:6(4Z,7Z,10Z,13Z,16Z,19Z)); Phosphate; TG(22:0/22:6(4Z,7Z,10Z,13Z,16Z,19Z)/20:3(5Z,8Z,11Z)); Water